IAI1 (AuReMe/MeneVal): methylphosphonate degradation I
Organism: an organism or community that the file does not name
3 reactions and 8 genes.

1. ATP:methylphosphonate 5-triphosphoribosyltransferase
   methylphosphonate + ATP => α-D-ribose-1-methylphosphonate-5-triphosphate + adenine  (cytosol)
   Genes: (ECIAI1_4326) or (ECIAI1_4331)

2. carbon-phosphorus lyase complex
   S-adenosyl-L-methionine + α-D-ribose-1-methylphosphonate 5-phosphate + a reduced unknown two electron carrier => methane + 5'-deoxyadenosine + 5-phospho-α-D-ribose 1,2-cyclic phosphate + H+ + L-methionine + an oxidized unknown electron carrier  (cytosol)
   Genes: (ECIAI1_4329) or (ECIAI1_4327) or (ECIAI1_4330) or (ECIAI1_4326) or (ECIAI1_4331) or (ECIAI1_4328) or (ECIAI1_4325)

3. phosphoribosyl 1,2-cyclic phosphodiesterase
   5-phospho-α-D-ribose 1,2-cyclic phosphate + H2O => H+ + α-D-ribose 1,5-bisphosphate  (cytosol)
   Genes: ECIAI1_4322

Genes: ECIAI1_4322, ECIAI1_4326, ECIAI1_4331, ECIAI1_4329, ECIAI1_4327, ECIAI1_4330, ECIAI1_4328, ECIAI1_4325